Tyrosine metabolism in Lactobacillus sp. UMNPBX12
Subsystem of Lactobacillus sp. UMNPBX12 (Tjmoutinho/Lactobacillus), a genome-scale metabolic model of Lactobacillus sp. UMNPBX12. It holds 4 reactions and 3 genes.
The model file names no subsystems; reactions are grouped by the subsystem or pathway that their identifiers have in BiGG, VMH, KEGG or MetaCyc, so a group may be only a fragment of its pathway.

reaction | equation | compartment | EC | gene rule | PMID
L-tyrosine carboxy-lyase (tyramine-forming) | H+ + L-Tyrosine → CO2 + Tyramine | cytosol | 4.1.1.25, 4.1.1.28 | 2042035_._3_._peg_._1702 | -
3,4-Dihydroxy-L-phenylalanine carboxy-lyase | H+ + L-Dopa ⇌ CO2 + Dopamine | cytosol | 4.1.1.25, 4.1.1.28 | 2042035_._3_._peg_._1702 | -
4-Hydroxyphenylpyruvate:oxygen oxidoreductase (decarboxylating) | O2 + 2 p-hydroxyphenylpyruvate ⇌ 2 CO2 + 2 4-Hydroxyphenylacetate | cytosol | 1.2.3.13 | 2042035_._3_._peg_._351 | -
3,4-Dihydroxyphenylethyleneglycol:NAD+ oxidoreductase | NAD + 3,4-Dihydroxyphenylethyleneglycol ⇌ NADH + H+ + 3,4-Dihydroxymandelaldehyde | cytosol | 1.1.1.1 | 2042035_._3_._peg_._895 | -

Genes: 2042035_._3_._peg_._1702, 2042035_._3_._peg_._351, 2042035_._3_._peg_._895